EMBL GEMs Eubacterium siraeum DSM 15702: Threonine and Lysine Metabolism
Organism: Eubacterium siraeum DSM 15702
12 reactions and 12 genes.
The model file names no subsystems; reactions are grouped by the subsystem or pathway that their identifiers have in BiGG, VMH, KEGG or MetaCyc, so a group may be only a fragment of its pathway.

- L-Aspartate + ATP <-> 4-Phospho-L-aspartate + ADP in the cytosol. Aspartate kinase (EC 2.7.2.4), encoded by WP_005356869.1 or WP_005357368.1.
- L-Allo-threonine + Nicotinamide adenine dinucleotide phosphate <-> L-2-Amino-3-oxobutanoate + H+ + Nicotinamide adenine dinucleotide phosphate - reduced in the cytosol. L-allo-threonine dehydrogenase (EC 1.1.1.381), encoded by WP_005353588.1.
- L-Homoserine + Nicotinamide adenine dinucleotide phosphate <-> L-Aspartate 4-semialdehyde + H+ + Nicotinamide adenine dinucleotide phosphate - reduced in the cytosol. Homoserine dehydrogenase (NADPH) (EC 1.1.1.3), encoded by WP_005355527.1.
- L-Aspartate 4-semialdehyde + Pyruvate -> 2,3-Dihydrodipicolinate + H+ + 2 H2O in the cytosol. Dihydrodipicolinate synthase, encoded by WP_005356866.1.
- 2,3-Dihydrodipicolinate + H+ + Nicotinamide adenine dinucleotide phosphate - reduced -> Nicotinamide adenine dinucleotide phosphate + 2,3,4,5-Tetrahydrodipicolinate in the cytosol. Dihydrodipicolinate reductase (NADPH) (EC 1.3.1.26), encoded by WP_005356868.1.
- H2O + Succinyl-CoA + 2,3,4,5-Tetrahydrodipicolinate -> Coenzyme A + N-Succinyl-2-L-amino-6-oxoheptanedioate in the cytosol. Tetrahydrodipicolinate succinylase (EC 2.3.1.117), no gene assigned.
- 2-Oxoglutarate + N-Succinyl-LL-2,6-diaminoheptanedioate <-> L-Glutamate + N-Succinyl-2-L-amino-6-oxoheptanedioate in the cytosol. Succinyldiaminopimelate transaminase (EC 2.6.1.17), encoded by WP_005352841.1.
- H2O + N-Succinyl-LL-2,6-diaminoheptanedioate -> LL-2,6-Diaminoheptanedioate + Succinate in the cytosol. Succinyl-diaminopimelate desuccinylase (EC 3.5.1.18), encoded by WP_005353342.1 or WP_019662477.1.
- LL-2,6-Diaminoheptanedioate <-> Meso-2,6-Diaminoheptanedioate in the cytosol. Diaminopimelate epimerase (EC 5.1.1.7), no gene assigned.
- Meso-2,6-Diaminoheptanedioate + H+ -> CO2 + L-Lysine in the cytosol. Diaminopimelate decarboxylase (EC 4.1.1.20), encoded by WP_005358318.1.
- H+ + L-Lysine -> 1,5-Diaminopentane + CO2 in the cytosol. Lysine decarboxylase (EC 4.1.1.18), encoded by WP_005354155.1.
- H2O + O-Phospho-L-homoserine -> Phosphate + L-Threonine in the cytosol. Threonine synthase (EC 4.2.3.1), encoded by WP_005356778.1.

Genes: WP_005356869.1, WP_005357368.1, WP_005353588.1, WP_005358318.1, WP_005356868.1, WP_005356866.1, WP_005355527.1, WP_005354155.1, WP_005353342.1, WP_019662477.1, WP_005352841.1, WP_005356778.1